One subsystem of Achromobacter xylosoxidans GCA_000165835.1 (cristalzucsd/Achromobacter_xylosoxidans), a genome-scale metabolic model of Achromobacter xylosoxidans: 4 reactions.
The model file names no subsystems; reactions are grouped by the subsystem or pathway that their identifiers have in BiGG, VMH, KEGG or MetaCyc, so a group may be only a fragment of its pathway.

1. Aminopeptidase
   H2O + Gly glu L <=> L-Glutamate + Glycine  (cytoplasm)

2. Aminopeptidase
   H2O + Gly asn L <=> Glycine + L-Asparagine  (cytoplasm)

3. Aminopeptidase
   H2O + Gly pro L => Glycine + L-Proline  (cytoplasm)

4. Aminopeptidase
   H2O + Ala L asp L <=> L-Aspartate + L-Alanine  (cytoplasm)

Subsystem: Amino Acid Metabolism